D-Glutamine and D-glutamate metabolism in an organism or community that the file does not name
Subsystem of Aliivibrio_sp_A17_bc61_testmultiplegenomes (TheMEMOLab/SalmonMicrobialGenomeAtlas_SMGA), a genome-scale metabolic model of an organism or community that the file does not name. It holds 3 reactions and 3 genes.
The model file names no subsystems; reactions are grouped by the subsystem or pathway that their identifiers have in BiGG, VMH, KEGG or MetaCyc, so a group may be only a fragment of its pathway.

1. glutamate racemase, EC 5.1.1.3
   L-Glutamate <=> D-Glutamate  (cytosol)
   Genes: Aliivibrio_sp._A17_bc61__testmultiplegenomes.RAST.CDS.2182

2. UDP N acetylmuramoyl L alanine D glutamate ligaseADP forming, EC 6.3.2.9
   ATP + D-Glutamate + UDP-N-acetylmuramoyl-L-alanine => H+ + ADP + Phosphate + UDP-N-acetylmuramoyl-L-alanyl-D-glutamate  (cytosol)
   Genes: Aliivibrio_sp._A17_bc61__testmultiplegenomes.RAST.CDS.1957

3. UDP N acetylmuramate L alanine ligase ADP forming, EC 6.3.2.8
   ATP + L-Alanine + UDP-N-acetylmuramate => H+ + ADP + Phosphate + UDP-N-acetylmuramoyl-L-alanine  (cytosol)
   Genes: Aliivibrio_sp._A17_bc61__testmultiplegenomes.RAST.CDS.1954